ROS detoxification in Staphylococcus epidermidis VCU144
Subsystem of AGORA2 Staphylococcus epidermidis VCU144, a genome-scale metabolic model of Staphylococcus epidermidis VCU144, version 2.01. It holds 3 reactions and 8 genes.

- 2 H+ + 2 superoxide => Hydrogen peroxide + O2 in the cytosol. Superoxide Dismutase (EC 1.15.1.1), encoded by SEVCU144_RS03590 or SEVCU144_RS03590.
- Hydrogen peroxide + Reduced thioredoxin => 2 H2O + Oxidized thioredoxin in the cytosol. hydrogen peroxide reductase (thioredoxin) (EC 1.11.1.7), encoded by SEVCU144_RS05750 or SEVCU144_RS05730 or SEVCU144_RS08215 or SEVCU144_RS09795 or SEVCU144_RS07300.
- 2 Hydrogen peroxide => 2 H2O + O2 in the cytosol. Hydrogen-Peroxide:Hydrogen-Peroxide Oxidoreductase Ec:1.11.1.6, encoded by (SEVCU144_RS02980 or EQW00_RS07585 [WP_001831169.1]) or (EQW00_RS07585 [WP_001831169.1] or SEVCU144_RS02980).

Genes: SEVCU144_RS03590, SEVCU144_RS05750, SEVCU144_RS05730, SEVCU144_RS08215, SEVCU144_RS09795, SEVCU144_RS07300, SEVCU144_RS02980, EQW00_RS07585